One subsystem of EMBL GEMs Paenibacillus senegalensis JC66 type strain JC66, a genome-scale metabolic model of Paenibacillus senegalensis JC66 type strain JC66: 5 reactions.
The model file names no subsystems; reactions are grouped by the subsystem or pathway that their identifiers have in BiGG, VMH, KEGG or MetaCyc, so a group may be only a fragment of its pathway.

- ATP + 9 CoA + 7 FAD + 8 H2O + 8 NAD+ + Octadecenoate (n-C18:1) → 9 Acetyl-CoA + AMP + 7 FADH2 + 8 H+ + 8 NADH + Diphosphate in the cytosol. FAO10, no gene assigned.
- Acetyl-CoA + 8 H+ + 3 Malonyl-CoA + 6 NADPH → 3 CO2 + 4 CoA + 2 H2O + 6 NADP+ + Octanoate (n-C8:0) in the cytosol. Fatty acid synthase  n C80   lumped reaction (EC 2.3.1.85), no gene assigned.
- ATP + 8 CoA + 6 FAD + 7 H2O + Hexadecenoate (n-C16:1) + 7 NAD+ → 8 Acetyl-CoA + AMP + 6 FADH2 + 7 H+ + 7 NADH + Diphosphate in the cytosol. FAO11, no gene assigned.
- ATP + 9 CoA + 8 FAD + 8 H2O + 8 NAD+ + Octadecanoate (n-C18:0) → 9 Acetyl-CoA + AMP + 8 FADH2 + 8 H+ + 8 NADH + Diphosphate in the cytosol. Fatty acid oxidation (octadecanoate), no gene assigned.
- H2O + Phosphatidyl 1D myo inositol → 1,2-Diacyl-sn-glycerol (dihexadecanoyl, n-C16:0) + H+ + 1D-myo-Inositol 1-phosphate in the cytosol. PLCD, no gene assigned.

Subsystem: Fatty Acid Metabolism